Arginine and proline metabolism in Streptococcus agalactiae FSL S3 014
Subsystem of AGORA2 Streptococcus agalactiae FSL S3 014, a genome-scale metabolic model of Streptococcus agalactiae FSL S3 014, version 2.01. It holds 18 reactions and 27 genes.

1. 1-Pyrroline-4-hydroxy-2-carboxylate aminohydrolase (decyclizing) (1P4H2CBXLAH), EC 3.5.4.22
   1-Pyrroline-4-hydroxy-2-carboxylate + H2O + H+ <=> 2,5-Dioxopentanoate + Ammonium  (cytosol)
   Genes: SAG0039_RS117930

2. 5-deoxyadenosine nuclosidase (5DOAN)
   5-Deoxyadenosine + H2O => 5-deoxyribose + Adenine  (cytosol)

3. Adenosylmethionine Decarboxylase (ADMDC), EC 4.1.1.50
   S-Adenosyl-L-methionine + H+ => S-Adenosylmethioninamine + CO2  (cytosol)

4. L-Arginine:glycine amidinotransferase (ARGAMDTR)
   4-Aminobutanoate + L-arginine <=> 4-Guanidinobutanoate + Ornithine  (cytosol)
   Genes: SAG0039_RS115550 or SAG0039_RS114705 or fsa or SAG0039_RS115915

5. ornithine transaminase (ORNTA), EC 2.6.1.13
   2-Oxoglutarate + Ornithine => L-Glutamate 5-semialdehyde + L-glutamate  (cytosol)

6. glutamate 5-kinase (GLU5K), EC 2.7.2.11
   ATP + L-glutamate => ADP + L-Glutamate 5-phosphate  (cytosol)
   Genes: 1154797.3.1538.peg

7. Arginine deiminase (ARGDA), EC 3.5.3.6
   L-arginine + H2O => L-citrulline + Ammonium  (cytosol)
   Genes: (WP_000194840.1 or SAG0039_RS111540) or (SAG0039_RS111540 or WP_000194840.1)

8. Carbamate kinase (CBMKr), EC 2.7.2.2
   ATP + CO2 + Ammonium <=> ADP + Carbamoyl phosphate + 2 H+  (cytosol)
   Genes: arcC or SAG0039_RS111835 or SAG0039_RS111525 or WP_000237846.1

9. N-acetylornithine carbamoyltransferase (ACOCT), EC 2.1.3.9
   N(2)-acetyl-L-ornithine + Carbamoyl phosphate => N-Acetyl-L-citrulline + phosphate  (cytosol)
   Genes: QOR44_RS01285 or SAG0039_RS114445 or WP_000141743.1 or tkt or SAG0039_RS115545 or QOR44_RS01290

10. Creatinine iminohydrolase (CRTNIH)
   creatinine + H2O + H+ <=> N-Methylhydantoin + Ammonium  (cytosol)
   Genes: SAG0039_RS117925

11. L-Erythro-4-Hydroxyglutamate:2-Oxoglutarate Aminotransferase (EHGLAT), EC 2.6.1.1
   2-Oxoglutarate + erythro-4-hydroxy-L-glutamate(1-) => 4-hydroxy-2-oxoglutarate(2-) + L-glutamate  (cytosol)
   Genes: QOR44_RS02875 or SAG0039_RS118945

12. 2-dehydro-3-deoxy-phosphogluconate aldolase (DDPGA), EC 4.1.2.14
   4-hydroxy-2-oxoglutarate(2-) <=> glyoxylate + Pyruvate  (cytosol)
   Genes: (SAG0039_RS118150 and SAG0039_RS118150) or SAG0039_RS118150

13. gamma-glutamyl-gamma aminobutyric acid dehydrogenase (GGGABADr), EC 1.2.1.-
   gamma-glutamyl-gamma-butyraldehyde + H2O + NADP+ <=> gamma-glutamyl-gamma aminobutyric acid + 2 H+ + NADPH  (cytosol)
   Genes: SAG0039_RS121170 or WP_000542450.1

14. Gamma-glutamyl-gamma aminobutyric acid dehydrogenase, NAD (GGGABARr), EC 1.2.1.-
   gamma-glutamyl-gamma-butyraldehyde + H2O + NAD+ <=> gamma-glutamyl-gamma aminobutyric acid + 2 H+ + NADH  (cytosol)
   Genes: SAG0039_RS121170 or WP_000542450.1

15. methylthioadenosine nucleosidase (MTAN), EC 3.2.2.16
   5-Methylthioadenosine + H2O => 5-Methylthio-D-ribose + Adenine  (cytosol)
   Genes: SAG0039_RS116770 and SAG0039_RS116770

16. L-ProlineNADP+ 5-oxidoreductase (P5CRyr), EC 1.5.1.2
   NADP+ + L-proline <=> 1-Pyrroline-5-carboxylate + 2 H+ + NADPH  (cytosol)
   Genes: SAG0039_RS117150 or WP_001865901.1

17. L-ProlineNAD+ 5-Oxidoreductase (PRO1x), EC 1.5.1.2, 1.5.99.8
   NAD+ + L-proline => 1-Pyrroline-5-carboxylate + 2 H+ + NADH  (cytosol)
   Genes: SAG0039_RS117150 or WP_001865901.1

18. Succinylarginine dihydrolase (SADH), EC 2.6.1.69
   2 H2O + 2 H+ + N2-Succinyl-L-arginine => CO2 + 2 Ammonium + N2-Succinyl-L-ornithine  (cytosol)
   Genes: SAG0039_RS111540 or WP_000194840.1